One subsystem of Microbacterium_sp__Leaf347_SEED_model (roschlec/phdproject), a genome-scale metabolic model of Microbacterium sp. Leaf347: 4 reactions and 6 genes.
The model file names no subsystems; reactions are grouped by the subsystem or pathway that their identifiers have in BiGG, VMH, KEGG or MetaCyc, so a group may be only a fragment of its pathway.

1. ATP:acetate phosphotransferase, EC 2.7.2.1, 2.7.2.15
   ATP + Acetate ⇌ ADP + Acetylphosphate  (cytosol_0)
   Genes: fig|1736347.4.peg.1487

2. acetyl CoA phosphate acetyltransferase, EC 2.3.1.8
   Phosphate + Acetyl-CoA ⇌ CoA + Acetylphosphate  (cytosol_0)
   Genes: fig|1736347.4.peg.1486

3. acetyl phosphate sulfite S acetyltransferase acyl phosphate hydrolysing 2 oxoethyl forming, EC 2.3.3.15
   Phosphate + Sulfoacetaldehyde ⇌ Sulfite + Acetylphosphate  (cytosol_0)
   Genes: fig|1736347.4.peg.2217

4. L-arginine:taurine amidinotransferase, EC 2.1.4.1
   L-Arginine + Taurine ⇌ Ornithine + Taurocyamine  (cytosol_0)
   Genes: fig|1736347.4.peg.645 or fig|1736347.4.peg.1672 or fig|1736347.4.peg.2666

Subsystem: Taurine and hypotaurine metabolism